Glycerolipid metabolism in Sphingomonas melonis FR1
Subsystem of Sphingomonas_melonis_Fr1_SEED_model (roschlec/phdproject), a genome-scale metabolic model of Sphingomonas melonis FR1. It holds 3 reactions and 11 genes.
The model file names no subsystems; reactions are grouped by the subsystem or pathway that their identifiers have in BiGG, VMH, KEGG or MetaCyc, so a group may be only a fragment of its pathway.

reaction | equation | compartment | EC | gene rule | PMID
ATP:glycerol 3-phosphotransferase | ATP + Glycerol <=> ADP + H+ + Glycerol-3-phosphate | cytosol_0 | 2.7.1.30 | fig|6666666.260993.peg.185 | -
Glycerol:NAD+ oxidoreductase | NAD + Glycerol <=> NADH + H+ + D-Glyceraldehyde | cytosol_0 | 1.1.1.-, 1.1.1.1, 1.1.1.21 | fig|6666666.260993.peg.76 or fig|6666666.260993.peg.2732 or fig|6666666.260993.peg.2855 or fig|6666666.260993.peg.1507 | -
D-Glyceraldehyde:NAD+ oxidoreductase | H2O + NAD + D-Glyceraldehyde => NADH + 2 H+ + Glycerate | cytosol_0 | 1.2.1.3 | fig|6666666.260993.peg.2709 or fig|6666666.260993.peg.661 or fig|6666666.260993.peg.2859 or fig|6666666.260993.peg.2788 or fig|6666666.260993.peg.2351 or fig|6666666.260993.peg.1508 | -